Pathway: Microbial metabolism in diverse environments - Pirellulimonas nuda (part 2 of 2)
KEGG pathway pnd01120
Organism: Pirellulimonas nuda (Prokaryotes > Bacteria > Planctomycetota > Pirellulimonas)
Projected from a reference pathway through KEGG orthologs, so not all of it need apply to this organism.

Further reactions:
* Oxaloacetate <=> Phosphoenolpyruvate. ITP + Oxaloacetate <=> IDP + Phosphoenolpyruvate + CO2 (R00726, EC 4.1.1.32). Catalysed by phosphoenolpyruvate carboxykinase (GTP): pckG.
* L-Glutamate <=> L-Glutamine. 2 L-Glutamate + NADP+ <=> L-Glutamine + 2-Oxoglutarate + NADPH + H+ (R00114, EC 1.4.1.13). Catalysed by glutamate synthase (NADPH) large chain: gltB_1; glutamate synthase (NADPH) small chain: gltB_2.
* 2-Oxoglutarate <=> Succinyl-CoA. 2-Oxoglutarate + CoA + NAD+ <=> Succinyl-CoA + CO2 + NADH + H+ (R08549, EC 1.2.1.105). Catalysed by 2-oxoglutarate dehydrogenase E1 component: sucA (Pla175_08870); dihydrolipoyl dehydrogenase: lpdA, lpd3; 2-oxoglutarate dehydrogenase E2 component (dihydrolipoamide succinyltransferase): sucB (Pla175_08860).
* L-Glutamate <=> 4-Aminobutanoate. L-Glutamate <=> 4-Aminobutanoate + CO2 (R00261, EC 4.1.1.15). Catalysed by glutamate decarboxylase: gadB (Pla175_20940).
* L-Glutamate <=> L-Glutamyl-tRNA(Glu). tRNA(Glu) + L-Glutamate + ATP <=> L-Glutamyl-tRNA(Glu) + Diphosphate + AMP (R05578, EC 6.1.1.17). Catalysed by glutamyl-tRNA synthetase: gltX (Pla175_16480), Pla175_37160.
* L-Glutamyl-tRNA(Glu) <=> (S)-4-Amino-5-oxopentanoate. L-Glutamyl-tRNA(Glu) + NADPH + H+ <=> (S)-4-Amino-5-oxopentanoate + tRNA(Glu) + NADP+ (R04109, EC 1.2.1.70). Catalysed by glutamyl-tRNA reductase: hemA (Pla175_07170).
* (S)-4-Amino-5-oxopentanoate <=> 5-Aminolevulinate. 5-Aminolevulinate <=> (S)-4-Amino-5-oxopentanoate (R02272, EC 5.4.3.8). Catalysed by glutamate-1-semialdehyde 2,1-aminomutase: hemL_1 (Pla175_29240), hemL_2 (Pla175_32650).
* 5-Aminolevulinate <=> Porphobilinogen. 2 5-Aminolevulinate <=> Porphobilinogen + 2 H2O (R00036, EC 4.2.1.24). Catalysed by porphobilinogen synthase: hemB (Pla175_34670).
* Porphobilinogen <=> Hydroxymethylbilane. 4 Porphobilinogen + H2O <=> Hydroxymethylbilane + 4 Ammonia (R00084, EC 2.5.1.61). Catalysed by hydroxymethylbilane synthase: hemC (Pla175_37260).
* Hydroxymethylbilane <=> Uroporphyrinogen III. Hydroxymethylbilane <=> Uroporphyrinogen III + H2O (R03165, EC 4.2.1.75). Catalysed by uroporphyrinogen III methyltransferase / synthase: nasF (Pla175_09740).
* Uroporphyrinogen III <=> Precorrin 2. 2 S-Adenosyl-L-methionine + Uroporphyrinogen III <=> 2 S-Adenosyl-L-homocysteine + Precorrin 2 (R03194, EC 2.1.1.107). Catalysed by uroporphyrinogen III methyltransferase / synthase: nasF.
* Isocitrate <=> 2-Oxoglutarate. Isocitrate + NAD+ <=> 2-Oxoglutarate + CO2 + NADH + H+ (R00709, EC 1.1.1.41). Catalysed by isocitrate dehydrogenase (NAD+): hicd (Pla175_09510).
* 3-Phospho-D-glycerate <=> 3-Phosphonooxypyruvate. 3-Phospho-D-glycerate + NAD+ <=> 3-Phosphonooxypyruvate + NADH + H+ (R01513, EC 1.1.1.95). Catalysed by D-3-phosphoglycerate dehydrogenase / 2-oxoglutarate reductase: serA_1 (Pla175_10680), Pla175_40290.
* D-Fructose 6-phosphate <=> D-Fructose 1,6-bisphosphate. Diphosphate + D-Fructose 6-phosphate <=> Orthophosphate + D-Fructose 1,6-bisphosphate (R00764, EC 2.7.1.90). Catalysed by ATP-dependent phosphofructokinase / diphosphate-dependent phosphofructokinase: pfkA, pfkA1_1, pfkA1_2.
* D-Ribose 5-phosphate <=> 5-Phospho-alpha-D-ribose 1-diphosphate. ATP + D-Ribose 5-phosphate <=> AMP + 5-Phospho-alpha-D-ribose 1-diphosphate (R01049, EC 2.7.6.1). Catalysed by ribose-phosphate pyrophosphokinase: prs (Pla175_10770).
* L-Serine <=> O-Acetyl-L-serine. L-Serine + Acetyl-CoA <=> O-Acetyl-L-serine + CoA (R00586, EC 2.3.1.30). Catalysed by serine O-acetyltransferase: cysE (Pla175_09630).
* Hydrogen sulfide + O-Acetyl-L-serine <=> Acetate + L-Cysteine. O-Acetyl-L-serine + Hydrogen sulfide <=> L-Cysteine + Acetate (R00897, EC 2.5.1.47). Catalysed by cysteine synthase: cysK1 (Pla175_33220).
* L-Serine <=> 5,10-Methylenetetrahydromethanopterin. L-Serine + 5,6,7,8-Tetrahydromethanopterin <=> 5,10-Methylenetetrahydromethanopterin + Glycine + H2O (R09099, EC 2.1.2.1). Catalysed by glycine hydroxymethyltransferase: glyA.
* 5,10-Methylenetetrahydromethanopterin <=> 5,10-Methenyltetrahydromethanopterin. 5,10-Methylenetetrahydromethanopterin + NADP+ <=> 5,10-Methenyltetrahydromethanopterin + NADPH (R08059, EC 1.5.1.-). Catalysed by methylenetetrahydrofolate/methylenetetrahydromethanopterin dehydrogenase (NADP+): mtdA.
* 2-Phospho-D-glycerate <=> 3-Phospho-D-glycerate (R01518, EC 5.4.2.12). Catalysed by 2,3-bisphosphoglycerate-independent phosphoglycerate mutase: Pla175_09400, Pla175_41060.
* alpha-D-Glucose 6-phosphate <=> beta-D-Fructose 6-phosphate (R02740, EC 5.3.1.9). Catalysed by glucose-6-phosphate isomerase: pgi.
* 4-Hydroxybenzoate <=> Phenol. 4-Hydroxybenzoate <=> Phenol + CO2 (R01238, EC 4.1.1.61). Catalysed by flavin prenyltransferase: Pla175_15000; vanillate/4-hydroxybenzoate decarboxylase subunit D: Pla175_17580.
* 3,4-Dihydroxybenzoate <=> 3-Carboxy-cis,cis-muconate. 3,4-Dihydroxybenzoate + Oxygen <=> 3-Carboxy-cis,cis-muconate (R01631, EC 1.13.11.3). Catalysed by protocatechuate 3,4-dioxygenase, beta subunit: pcaH (Pla175_04320).
* Formylmethanofuran <=> Formate. Formylmethanofuran + H2O <=> Formate + Methanofuran (R08060, EC 1.2.7.12). Catalysed by formylmethanofuran dehydrogenase subunit A: fhcA; formylmethanofuran dehydrogenase subunit B: fhcB; formylmethanofuran dehydrogenase subunit C: fhcC.
* Formaldehyde <=> 5,10-Methylenetetrahydromethanopterin. 5,6,7,8-Tetrahydromethanopterin + Formaldehyde <=> 5,10-Methylenetetrahydromethanopterin + H2O (R08058, EC 4.2.1.147). Catalysed by 5,6,7,8-tetrahydromethanopterin hydro-lyase: fae (Pla175_50940).
* L-Aspartate 4-semialdehyde <=> (2S,4S)-4-Hydroxy-2,3,4,5-tetrahydrodipicolinate. L-Aspartate 4-semialdehyde + Pyruvate <=> (2S,4S)-4-Hydroxy-2,3,4,5-tetrahydrodipicolinate + H2O (R10147, EC 4.3.3.7). Catalysed by 4-hydroxy-tetrahydrodipicolinate synthase: yagE_1 (Pla175_32060), dapA_2 (Pla175_32930), yagE_2 (Pla175_43570).
* 3-Hydroxypimeloyl-CoA <=> 3-Oxopimeloyl-CoA. 3-Hydroxypimeloyl-CoA + NAD+ <=> 3-Oxopimeloyl-CoA + NADH + H+ (R05305, EC 1.1.1.35). Catalysed by 3-hydroxyacyl-CoA dehydrogenase / enoyl-CoA hydratase / 3-hydroxybutyryl-CoA epimerase / enoyl-CoA isomerase: fadB.
* 3-Oxopimeloyl-CoA <=> Glutaryl-CoA. 3-Oxopimeloyl-CoA + CoA <=> Glutaryl-CoA + Acetyl-CoA (R05586, EC 2.3.1.16). Catalysed by acetyl-CoA acyltransferase: fadA.
* D-Tagaturonate <=> D-Fructuronate (R11624, EC 5.1.2.7). Catalysed by tagaturonate epimerase: Pla175_38500.
* Xanthine <=> Urate. Xanthine + NAD+ + H2O <=> Urate + NADH + H+ (R02103, EC 1.17.1.4). Catalysed by xanthine dehydrogenase small subunit: kdhB (Pla175_41600); xanthine dehydrogenase large subunit: mop (Pla175_41610).
* Urate <=> 5-Hydroxyisourate. Urate + Oxygen + H2O <=> 5-Hydroxyisourate + Hydrogen peroxide (R02106, EC 1.7.3.3). Catalysed by urate oxidase: uox (Pla175_41560).
* 5-Hydroxyisourate <=> 5-Hydroxy-2-oxo-4-ureido-2,5-dihydro-1H-imidazole-5-carboxylate. 5-Hydroxyisourate + H2O <=> 5-Hydroxy-2-oxo-4-ureido-2,5-dihydro-1H-imidazole-5-carboxylate (R06601, EC 3.5.2.17). Catalysed by 5-hydroxyisourate hydrolase: hiuH (Pla175_41530).
* 5-Hydroxy-2-oxo-4-ureido-2,5-dihydro-1H-imidazole-5-carboxylate <=> (S)-Allantoin. 5-Hydroxy-2-oxo-4-ureido-2,5-dihydro-1H-imidazole-5-carboxylate <=> (S)-Allantoin + CO2 (R06604, EC 4.1.1.97). Catalysed by 2-oxo-4-hydroxy-4-carboxy-5-ureidoimidazoline decarboxylase: pucL (Pla175_41540).
* (S)-Allantoin <=> Allantoate. (S)-Allantoin + H2O <=> Allantoate (R02425, EC 3.5.2.5). Catalysed by allantoinase: allB (Pla175_41550).
* Ammonia <=> L-Glutamine. ATP + L-Glutamate + Ammonia <=> ADP + Orthophosphate + L-Glutamine (R00253, EC 6.3.1.2). Catalysed by glutamine synthetase: glnA_1 (Pla175_43900), glnA_2 (Pla175_44590).
* (S)-Ureidoglycolate <=> Ammonia + CO2. (S)-Ureidoglycolate + H2O <=> Glyoxylate + 2 Ammonia + CO2 (R00469, EC 3.5.1.116). Catalysed by ureidoglycolate amidohydrolase: amaB_1 (Pla175_41570).
* Allantoate <=> (S)-Ureidoglycine. Allantoate + H2O <=> (S)-Ureidoglycine + Ammonia + CO2 (R02423, EC 3.5.3.9). Catalysed by allantoate deiminase: amaB_2 (Pla175_41590).
* (S)-Ureidoglycine <=> (S)-Ureidoglycolate. (S)-Ureidoglycine + H2O <=> (S)-Ureidoglycolate + Ammonia (R05554, EC 3.5.3.26). Catalysed by (S)-ureidoglycine aminohydrolase: Pla175_41580.
* 1,3,7-Trimethyluric acid <=> 3,6,8-Trimethylallantoin. 1,3,7-Trimethyluric acid + Oxygen + 2 H2O <=> 3,6,8-Trimethylallantoin + CO2 + Hydrogen peroxide (R07981, EC 1.7.3.3). Catalysed by urate oxidase: uox.
* 3'-Phosphoadenylyl sulfate <=> Adenylyl sulfate. 3'-Phosphoadenylyl sulfate + H2O <=> Adenylyl sulfate + Orthophosphate (R00508, EC 3.1.3.7). Catalysed by bifunctional oligoribonuclease and PAP phosphatase NrnA: Pla175_08160.
* O-Succinyl-L-homoserine + Hydrogen sulfide <=> L-Homocysteine + Succinate (R01288, EC 2.5.1.48). Catalysed by cystathionine gamma-synthase: mdeA (Pla175_49700).
* UDP-glucose <=> UDP-glucuronate. UDP-glucose + H2O + 2 NAD+ <=> UDP-glucuronate + 2 NADH + 2 H+ (R00286, EC 1.1.1.22). Catalysed by UDPglucose 6-dehydrogenase: tuaD (Pla175_41130).
* (R)-Lactate <=> Pyruvate. (R)-Lactate + NAD+ <=> Pyruvate + NADH + H+ (R00704, EC 1.1.1.28). Catalysed by D-lactate dehydrogenase: ldhA (Pla175_23960).
* Ethanol <=> Acetaldehyde. Ethanol + NADP+ <=> Acetaldehyde + NADPH + H+ (R00746, EC 1.1.1.2). Catalysed by alcohol/geraniol dehydrogenase (NADP+): ahr (Pla175_24310).
* Ethanol <=> Acetaldehyde. Ethanol + NAD+ <=> Acetaldehyde + NADH + H+ (R00754, EC 1.1.1.1). Catalysed by alcohol dehydrogenase: adhT_3 (Pla175_45490).
* D-Fructose 1-phosphate <=> Glycerone phosphate. D-Fructose 1-phosphate <=> Glycerone phosphate + D-Glyceraldehyde (R02568, EC 4.1.2.13). Catalysed by fructose-bisphosphate aldolase, class II: fda.
* D-Glucose 1-phosphate <=> alpha-D-Glucose. D-Glucose 1-phosphate + H2O <=> alpha-D-Glucose + Orthophosphate (R00947, EC 3.1.3.10). Catalysed by glucose-1-phosphatase: yihX_1 (Pla175_16990).
* alpha-D-Glucose <=> beta-D-Glucose (R01602, EC 5.1.3.3). Catalysed by aldose 1-epimerase: mro (Pla175_36170), galM (Pla175_40020).
* beta-D-Glucose <=> D-Glucono-1,5-lactone. beta-D-Glucose + NAD+ <=> D-Glucono-1,5-lactone + NADH + H+ (R01520, EC 1.1.1.47). Catalysed by glucose 1-dehydrogenase: gdhI (Pla175_12690).
* D-Glucono-1,5-lactone <=> D-Gluconic acid. D-Glucono-1,5-lactone + H2O <=> D-Gluconic acid (R01519, EC 3.1.1.17). Catalysed by gluconolactonase: gnl (Pla175_10820).
* beta-D-Glucose <=> D-Glucono-1,5-lactone. beta-D-Glucose + NADP+ <=> D-Glucono-1,5-lactone + NADPH + H+ (R01521, EC 1.1.1.47). Catalysed by glucose 1-dehydrogenase: gdhI.
* beta-D-Glucose <=> beta-D-Glucose 6-phosphate. ATP + beta-D-Glucose <=> ADP + beta-D-Glucose 6-phosphate (R01600, EC 2.7.1.2). Catalysed by glucokinase: nagK (Pla175_09210), glcK (Pla175_46580).
* alpha-D-Glucose <=> alpha-D-Glucose 6-phosphate. ATP + alpha-D-Glucose <=> ADP + alpha-D-Glucose 6-phosphate (R01786, EC 2.7.1.2). Catalysed by glucokinase: nagK, glcK.
* D-Glucose 1-phosphate <=> alpha-D-Glucose 6-phosphate (R00959, EC 5.4.2.2). Catalysed by phosphoglucomutase: pgcA (Pla175_44270).
* myo-Inositol <=> 2,4,6/3,5-Pentahydroxycyclohexanone. myo-Inositol + NAD+ <=> 2,4,6/3,5-Pentahydroxycyclohexanone + NADH + H+ (R01183, EC 1.1.1.18). Catalysed by myo-inositol 2-dehydrogenase / D-chiro-inositol 1-dehydrogenase: gfo_4 (Pla175_46950).
* Benzoyl phosphate <=> Benzoate. Benzoyl phosphate + H2O <=> Benzoate + Orthophosphate (R01421, EC 3.6.1.7). Catalysed by acylphosphatase: yccX (Pla175_35610).
* O-Phospho-L-homoserine <=> L-Threonine. O-Phospho-L-homoserine + H2O <=> L-Threonine + Orthophosphate (R01466, EC 4.2.3.1). Catalysed by threonine synthase: thrC (Pla175_11370).
* L-Threonine <=> Glycine. L-Threonine <=> Glycine + Acetaldehyde (R00751, EC 4.1.2.48). Catalysed by threonine aldolase: ltaA (Pla175_18330).
* L-Homoserine <=> L-Aspartate 4-semialdehyde. L-Homoserine + NAD+ <=> L-Aspartate 4-semialdehyde + NADH + H+ (R01773, EC 1.1.1.3). Catalysed by homoserine dehydrogenase: hom (Pla175_41850).
* L-Homoserine <=> L-Aspartate 4-semialdehyde. L-Homoserine + NADP+ <=> L-Aspartate 4-semialdehyde + NADPH + H+ (R01775, EC 1.1.1.3). Catalysed by homoserine dehydrogenase: hom.
* Pectin <=> Pectate. Pectin + n H2O <=> n Methanol + Pectate (R02362, EC 3.1.1.11). Catalysed by pectinesterase: pemA (Pla175_01640).
* L-Rhamnose <=> L-Rhamnulose (R02437, EC 5.3.1.14). Catalysed by L-rhamnose isomerase / sugar isomerase: xylA_2 (Pla175_49130).
* L-Rhamnulose <=> L-Rhamnulose 1-phosphate. ATP + L-Rhamnulose <=> ADP + L-Rhamnulose 1-phosphate (R03014, EC 2.7.1.5). Catalysed by rhamnulokinase: rhaB (Pla175_51540).
* (S)-Lactaldehyde <=> (S)-Lactate. (S)-Lactaldehyde + NAD+ + H2O <=> (S)-Lactate + NADH + H+ (R01446, EC 1.2.1.22). Catalysed by lactaldehyde dehydrogenase / glycolaldehyde dehydrogenase: aldA.
* (S)-Lactate <=> Pyruvate. (S)-Lactate + NAD+ <=> Pyruvate + NADH + H+ (R00703, EC 1.1.1.27). Catalysed by L-lactate dehydrogenase: ldh (Pla175_41170).
* 2,4-Diketo-3-deoxy-L-fuconate <=> (S)-Lactate. 2,4-Diketo-3-deoxy-L-fuconate + H2O <=> (S)-Lactate + Pyruvate (R10691, EC 3.7.1.26). Catalysed by 2,4-didehydro-3-deoxy-L-rhamnonate hydrolase: Pla175_41020.
* epsilon-Caprolactone <=> 6-Hydroxyhexanoic acid. epsilon-Caprolactone + H2O <=> 6-Hydroxyhexanoic acid (R03751, EC 3.1.1.17). Catalysed by gluconolactonase: gnl.
* LL-2,6-Diaminoheptanedioate <=> meso-2,6-Diaminoheptanedioate (R02735, EC 5.1.1.7). Catalysed by diaminopimelate epimerase: dapF (Pla175_06990).
* meso-2,6-Diaminoheptanedioate <=> L-Lysine. meso-2,6-Diaminoheptanedioate <=> L-Lysine + CO2 (R00451, EC 4.1.1.20). Catalysed by diaminopimelate decarboxylase: lysA_1 (Pla175_05230), lysA_2 (Pla175_29440).
* L-Fuculose 1-phosphate <=> (S)-Lactaldehyde + Glycerone phosphate. L-Fuculose 1-phosphate <=> Glycerone phosphate + (S)-Lactaldehyde (R02262, EC 4.1.2.17). Catalysed by L-fuculose-phosphate aldolase: ulaF (Pla175_40330).
* 2-Carboxy-2,5-dihydro-5-oxofuran-2-acetate <=> 2-Oxo-2,3-dihydrofuran-5-acetate. 2-Carboxy-2,5-dihydro-5-oxofuran-2-acetate <=> 2-Oxo-2,3-dihydrofuran-5-acetate + CO2 (R03470, EC 4.1.1.44). Catalysed by 4-carboxymuconolactone decarboxylase: Pla175_51550.
* D-Allose 6-phosphate <=> D-Allulose 6-phosphate (R09030, EC 5.3.1.6). Catalysed by ribose 5-phosphate isomerase B: ywlF.
* Geraniol <=> Geranial. Geraniol + NADP+ <=> Geranial + NADPH + H+ (R03581, EC 1.1.1.183). Catalysed by alcohol/geraniol dehydrogenase (NADP+): ahr.
* 7-Methyl-3-oxo-6-octenoyl-CoA <=> 5-Methylhex-4-enoyl-CoA + Acetyl-CoA. 7-Methyl-3-oxo-6-octenoyl-CoA + CoA <=> 5-Methylhex-4-enoyl-CoA + Acetyl-CoA (R08091, EC 2.3.1.16). Catalysed by acetyl-CoA acyltransferase: fadA.
* (2E)-5-Methylhexa-2,4-dienoyl-CoA <=> 3-Hydroxy-5-methylhex-4-enoyl-CoA. (2E)-5-Methylhexa-2,4-dienoyl-CoA + H2O <=> 3-Hydroxy-5-methylhex-4-enoyl-CoA (R08093, EC 4.2.1.17). Catalysed by 3-hydroxyacyl-CoA dehydrogenase / enoyl-CoA hydratase / 3-hydroxybutyryl-CoA epimerase / enoyl-CoA isomerase: fadB.
* 3-Hydroxy-5-methylhex-4-enoyl-CoA <=> 5-Methyl-3-oxo-4-hexenoyl-CoA. 3-Hydroxy-5-methylhex-4-enoyl-CoA + NAD+ <=> 5-Methyl-3-oxo-4-hexenoyl-CoA + NADH + H+ (R08094, EC 1.1.1.35). Catalysed by 3-hydroxyacyl-CoA dehydrogenase / enoyl-CoA hydratase / 3-hydroxybutyryl-CoA epimerase / enoyl-CoA isomerase: fadB.
* 5-Methyl-3-oxo-4-hexenoyl-CoA <=> 3-Methylcrotonyl-CoA. 5-Methyl-3-oxo-4-hexenoyl-CoA + CoA <=> 3-Methylcrotonyl-CoA + Acetyl-CoA (R08095, EC 2.3.1.16). Catalysed by acetyl-CoA acyltransferase: fadA.
* O-Phospho-L-serine <=> 3-Phosphonooxypyruvate. O-Phospho-L-serine + 2-Oxoglutarate <=> 3-Phosphonooxypyruvate + L-Glutamate (R04173, EC 2.6.1.52). Catalysed by phosphoserine aminotransferase: serC (Pla175_10670).
* 2,3,4,5-Tetrahydrodipicolinate <=> (2S,4S)-4-Hydroxy-2,3,4,5-tetrahydrodipicolinate. 2,3,4,5-Tetrahydrodipicolinate + NAD+ + H2O <=> (2S,4S)-4-Hydroxy-2,3,4,5-tetrahydrodipicolinate + NADH + H+ (R04198, EC 1.17.1.8). Catalysed by 4-hydroxy-tetrahydrodipicolinate reductase: dapB (Pla175_11380).
* 2,3,4,5-Tetrahydrodipicolinate <=> (2S,4S)-4-Hydroxy-2,3,4,5-tetrahydrodipicolinate. 2,3,4,5-Tetrahydrodipicolinate + NADP+ + H2O <=> (2S,4S)-4-Hydroxy-2,3,4,5-tetrahydrodipicolinate + NADPH + H+ (R04199, EC 1.17.1.8). Catalysed by 4-hydroxy-tetrahydrodipicolinate reductase: dapB.
* Protoanemonin <=> cis-Acetylacrylate. Protoanemonin + H2O <=> cis-Acetylacrylate (R05510, EC 3.1.1.45). Catalysed by carboxymethylenebutenolidase: clcD (Pla175_38710).
* N-Succinyl-LL-2,6-diaminoheptanedioate <=> N-Succinyl-2-L-amino-6-oxoheptanedioate. N-Succinyl-LL-2,6-diaminoheptanedioate + 2-Oxoglutarate <=> N-Succinyl-2-L-amino-6-oxoheptanedioate + L-Glutamate (R04475, EC 2.6.1.17). Catalysed by acetylornithine/N-succinyldiaminopimelate aminotransferase: argD (Pla175_10800).
* cis-4-Carboxymethylenebut-2-en-4-olide <=> 2-Maleylacetate. cis-4-Carboxymethylenebut-2-en-4-olide + H2O <=> 2-Maleylacetate (R03893, EC 3.1.1.45). Catalysed by carboxymethylenebutenolidase: clcD.
* Chloroacetaldehyde <=> Chloroacetic acid. Chloroacetaldehyde + NAD+ + H2O <=> Chloroacetic acid + NADH + H+ (R05286, EC 1.2.1.3). Catalysed by aldehyde dehydrogenase (NAD+): puuC.
* trans-3-Chloro-2-propene-1-ol <=> trans-3-Chloroallyl aldehyde. trans-3-Chloro-2-propene-1-ol + NAD+ <=> trans-3-Chloroallyl aldehyde + NADH + H+ (R05233, EC 1.1.1.1). Catalysed by alcohol dehydrogenase: adhT_3.
* trans-3-Chloroallyl aldehyde <=> trans-3-Chloroacrylic acid. trans-3-Chloroallyl aldehyde + H2O <=> trans-3-Chloroacrylic acid + 2 H+ (R05237, EC 1.2.1.3). Catalysed by aldehyde dehydrogenase (NAD+): puuC.
* cis-3-Chloro-2-propene-1-ol <=> cis-3-Chloroallyl aldehyde. cis-3-Chloro-2-propene-1-ol + NAD+ <=> cis-3-Chloroallyl aldehyde + NADH + H+ (R05234, EC 1.1.1.1). Catalysed by alcohol dehydrogenase: adhT_3.
* cis-3-Chloroallyl aldehyde <=> cis-3-Chloroacrylic acid. cis-3-Chloroallyl aldehyde + H2O <=> cis-3-Chloroacrylic acid + 2 H+ (R05238, EC 1.2.1.3). Catalysed by aldehyde dehydrogenase (NAD+): puuC.
* Benzoylacetyl-CoA <=> Benzoyl-CoA. Benzoylacetyl-CoA + CoA <=> Benzoyl-CoA + Acetyl-CoA (R05506, EC 2.3.1.16). Catalysed by acetyl-CoA acyltransferase: fadA.
* Phenylpropanoate <=> cis-3-(Carboxy-ethyl)-3,5-cyclo-hexadiene-1,2-diol. Phenylpropanoate + Oxygen + NADH + H+ <=> cis-3-(Carboxy-ethyl)-3,5-cyclo-hexadiene-1,2-diol + NAD+ (R06782, EC 1.14.12.19). Catalysed by 3-phenylpropionate/trans-cinnamate dioxygenase ferredoxin component: nagAb_2.
* cis-2-Chloro-4-carboxymethylenebut-2-en-1,4-olide <=> 2-Chloromaleylacetate. cis-2-Chloro-4-carboxymethylenebut-2-en-1,4-olide + H2O <=> 2-Chloromaleylacetate (R05511, EC 3.1.1.45). Catalysed by carboxymethylenebutenolidase: clcD.
* trans-4-Carboxymethylenebut-2-en-4-olide <=> 2-Maleylacetate. trans-4-Carboxymethylenebut-2-en-4-olide + H2O <=> 2-Maleylacetate (R06838, EC 3.1.1.45). Catalysed by carboxymethylenebutenolidase: clcD.
* 2,5-Dichloro-carboxymethylenebut-2-en-4-olide <=> 2,5-Dichloro-4-oxohex-2-enedioate. 2,5-Dichloro-carboxymethylenebut-2-en-4-olide + H2O <=> 2,5-Dichloro-4-oxohex-2-enedioate (R06835, EC 3.1.1.45). Catalysed by carboxymethylenebutenolidase: clcD.
* 1-Hydroxymethylnaphthalene <=> 1-Naphthaldehyde. 1-Hydroxymethylnaphthalene + NAD+ <=> 1-Naphthaldehyde + NADH + H+ (R06917, EC 1.1.1.1). Catalysed by alcohol dehydrogenase: adhT_3.
* (2-Naphthyl)methanol <=> 2-Naphthaldehyde. (2-Naphthyl)methanol + NAD+ <=> 2-Naphthaldehyde + NADH + H+ (R06927, EC 1.1.1.1). Catalysed by alcohol dehydrogenase: adhT_3.
* Trinitrotoluene <=> 4-Hydroxylamino-2,6-dinitrotoluene. Trinitrotoluene + 2 NADPH + 2 H+ <=> 4-Hydroxylamino-2,6-dinitrotoluene + 2 NADP+ + H2O (R08014, EC 1.-.-.-). Catalysed by N-ethylmaleimide reductase: nemA (Pla175_10330).
* Trinitrotoluene <=> 4-Hydroxylamino-2,6-dinitrotoluene. Trinitrotoluene + 2 NADH + 2 H+ <=> 4-Hydroxylamino-2,6-dinitrotoluene + 2 NAD+ + H2O (R08017, EC 1.-.-.-). Catalysed by N-ethylmaleimide reductase: nemA.
* Trinitrotoluene <=> 2-Hydroxylamino-4,6-dinitrotoluene. Trinitrotoluene + 2 NADH + 2 H+ <=> 2-Hydroxylamino-4,6-dinitrotoluene + 2 NAD+ + H2O (R08042, EC 1.-.-.-). Catalysed by N-ethylmaleimide reductase: nemA.
* Nerol <=> cis-Citral. Nerol + NADP+ <=> cis-Citral + NADPH + H+ (R08083, EC 1.1.1.183). Catalysed by alcohol/geraniol dehydrogenase (NADP+): ahr.
* 5-Fluoromuconolactone <=> 2-Maleylacetate. 5-Fluoromuconolactone + H2O <=> 2-Maleylacetate + Hydrofluoric acid (R08120, EC 3.1.1.45). Catalysed by carboxymethylenebutenolidase: clcD.
* 4-Fluoromuconolactone <=> 2-Maleylacetate. 4-Fluoromuconolactone + H2O <=> 2-Maleylacetate + Hydrofluoric acid (R08121, EC 3.1.1.45). Catalysed by carboxymethylenebutenolidase: clcD.
* L-Fucose <=> L-Fucono-1,5-lactone. L-Fucose + NAD+ <=> L-Fucono-1,5-lactone + NADH + H+ (R08926, EC 1.1.1.122). Catalysed by D-threo-aldose 1-dehydrogenase: pld1 (Pla175_32090).
* L-Fucono-1,5-lactone <=> L-Fuconate. L-Fucono-1,5-lactone + H2O <=> L-Fuconate (R10689, EC 3.1.1.120). Catalysed by L-fucono-1,5-lactonase: Pla175_32070.
* L-Fuconate <=> 2-Dehydro-3-deoxy-L-fuconate. L-Fuconate <=> 2-Dehydro-3-deoxy-L-fuconate + H2O (R03688, EC 4.2.1.68). Catalysed by L-fuconate dehydratase: Pla175_41000.
* 2-Dehydro-3-deoxy-L-fuconate <=> 2,4-Diketo-3-deoxy-L-fuconate. 2-Dehydro-3-deoxy-L-fuconate + NAD+ <=> 2,4-Diketo-3-deoxy-L-fuconate + NADH + H+ (R10690, EC 1.1.1.434). Catalysed by 2-dehydro-3-deoxy-L-fuconate 4-dehydrogenase: Pla175_41010.
* 2,3,5-Trichlorodienelactone <=> 2,3,5-Trichloromaleylacetate. 2,3,5-Trichlorodienelactone + H2O <=> 2,3,5-Trichloromaleylacetate (R09136, EC 3.1.1.45). Catalysed by carboxymethylenebutenolidase: clcD.
* 3-Chloro-2-methyldienelactone <=> 3-Chloro-2-methylmaleylacetate. 3-Chloro-2-methyldienelactone + H2O <=> 3-Chloro-2-methylmaleylacetate (R09220, EC 3.1.1.45). Catalysed by carboxymethylenebutenolidase: clcD.
* 2-Chloro-5-methyl-cis-dienelactone <=> 2-Chloro-5-methylmaleylacetate. 2-Chloro-5-methyl-cis-dienelactone + H2O <=> 2-Chloro-5-methylmaleylacetate (R09222, EC 3.1.1.45). Catalysed by carboxymethylenebutenolidase: clcD.
* 1D-chiro-Inositol <=> 1-Keto-D-chiro-inositol. 1D-chiro-Inositol + NAD+ <=> 1-Keto-D-chiro-inositol + NADH + H+ (R09951, EC 1.1.1.369). Catalysed by myo-inositol 2-dehydrogenase / D-chiro-inositol 1-dehydrogenase: gfo_4.
* 2-Aminoethylphosphonate <=> Phosphonoacetaldehyde. 2-Aminoethylphosphonate + Oxygen + H2O <=> Phosphonoacetaldehyde + Ammonia + Hydrogen peroxide (R13389, EC 1.5.3.27). Catalysed by 2-(methylaminoethyl)phosphonate oxidase: Pla175_29160.
* 3,24-Dioxocholest-4-en-26-oyl-CoA <=> 3-Oxochol-4-en-24-oyl-CoA. 3,24-Dioxocholest-4-en-26-oyl-CoA + CoA <=> 3-Oxochol-4-en-24-oyl-CoA + Propanoyl-CoA (R13467, EC 2.3.1.16). Catalysed by acetyl-CoA acyltransferase: fadA.
* 3,22-Dioxochol-4-en-24-oyl-CoA <=> 3-Oxopregnene-20-carboxyl-CoA. 3,22-Dioxochol-4-en-24-oyl-CoA + CoA <=> 3-Oxopregnene-20-carboxyl-CoA + Acetyl-CoA (R13471, EC 2.3.1.16). Catalysed by acetyl-CoA acyltransferase: fadA.
* 3-[(3aS,4S,5R,7aS)-5-Hydroxy-7a-methyl-1-oxooctahydro-1H-inden-4-yl]-3-oxopropanoyl-CoA <=> (3aS,4S,5R,7aS)-5-Hydroxy-7a-methyl-1-oxooctahydro-1H-indene-4-carboxyl-CoA + Acetyl-CoA. 3-[(3aS,4S,5R,7aS)-5-Hydroxy-7a-methyl-1-oxooctahydro-1H-inden-4-yl]-3-oxopropanoyl-CoA + CoA <=> (3aS,4S,5R,7aS)-5-Hydroxy-7a-methyl-1-oxooctahydro-1H-indene-4-carboxyl-CoA + Acetyl-CoA (R13479, EC 2.3.1.16). Catalysed by acetyl-CoA acyltransferase: fadA.
* 9-Carboxy-6-methyl-3,7-dioxononanoyl-CoA <=> 7-Carboxy-4-methyl-5-oxoheptanoyl-CoA. 9-Carboxy-6-methyl-3,7-dioxononanoyl-CoA + CoA <=> 7-Carboxy-4-methyl-5-oxoheptanoyl-CoA + Acetyl-CoA (R13483, EC 2.3.1.16). Catalysed by acetyl-CoA acyltransferase: fadA.

Modules complete in this genome:
* Pentose phosphate pathway (Pentose phosphate cycle) (M00004)
* Pentose phosphate pathway, oxidative phase, glucose-6P => ribulose-5P (M00006)
* Pentose phosphate pathway, non-oxidative phase, fructose-6P => ribose-5P (M00007)
* Assimilatory sulfate reduction, sulfate => H2S (M00176)
* Assimilatory nitrate reduction, nitrate => ammonia (M00531)
* Phosphate acetyltransferase-acetate kinase pathway, acetyl-CoA => acetate (M00579)
* CAM (Crassulacean acid metabolism), dark (M00168)

Related pathways:
* Glycolysis / Gluconeogenesis; Citrate cycle (TCA cycle); Pentose phosphate pathway; Fructose and mannose metabolism; Ascorbate and aldarate metabolism; Purine metabolism; Glycine, serine and threonine metabolism; Lysine biosynthesis; Lysine degradation; Tyrosine metabolism; Phenylalanine metabolism; Chlorocyclohexane and chlorobenzene degradation; Benzoate degradation; Fluorobenzoate degradation; Phosphonate and phosphinate metabolism; Inositol phosphate metabolism; Pyruvate metabolism; Toluene degradation; Chloroalkane and chloroalkene degradation; Naphthalene degradation; Aminobenzoate degradation; Glyoxylate and dicarboxylate metabolism; Nitrotoluene degradation; Methane metabolism; Vitamin B6 metabolism; Nicotinate and nicotinamide metabolism; Pinene, camphor and geraniol degradation; Nitrogen metabolism; Sulfur metabolism; Caprolactam degradation
